AGORA2 Staphylococcus aureus subsp aureus 21201: Phenylalanine metabolism
Organism: Staphylococcus aureus subsp aureus 21201
11 reactions and 12 genes.

- D-Erythrose 4-phosphate + H2O + Phosphoenolpyruvate -> 2-Dehydro-3-deoxy-D-arabino-heptonate 7-phosphate + phosphate in the cytosol. 3-deoxy-D-arabino-heptulosonate 7-phosphate synthetase (EC 4.1.2.15), encoded by SA21201_RS07025 and unknown genes. MetaNetX MNXR1486.
- 2-Dehydro-3-deoxy-D-arabino-heptonate 7-phosphate -> 3-Dehydroquinate + phosphate in the cytosol. 3-dehydroquinate synthase (EC 4.2.3.4), encoded by SA21201_RS08105. MetaNetX MNXR1594.
- 3-Dehydroquinate -> 3-Dehydroshikimate + H2O in the cytosol. 3-dehydroquinate dehydratase, irreversible (EC 4.2.1.10), encoded by SA21201_RS11515. MetaNetX MNXR55233.
- 3-Dehydroshikimate + H+ + NADPH <-> NADP+ + Shikimate in the cytosol. shikimate dehydrogenase (EC 1.1.1.25), encoded by SA21201_RS14540. MetaNetX MNXR55917.
- ATP + Shikimate -> ADP + H+ + Shikimate 5-phosphate in the cytosol. shikimate kinase (EC 2.7.1.71), encoded by 904731.3.302_1.peg. MetaNetX MNXR4842.
- Phosphoenolpyruvate + Shikimate 5-phosphate <-> 5-O-(1-Carboxyvinyl)-3-phosphoshikimate + phosphate in the cytosol. 3-phosphoshikimate 1-carboxyvinyltransferase (EC 2.5.1.19), encoded by 904731.3.878_6.peg. MetaNetX MNXR4464.
- 5-O-(1-Carboxyvinyl)-3-phosphoshikimate -> chorismate + phosphate in the cytosol. chorismate synthase (EC 4.2.3.5), encoded by 904731.3.880.peg. MetaNetX MNXR1160.
- chorismate -> Prephenate in the cytosol. chorismate mutase (EC 5.4.99.5), encoded by 904731.3.678_10.peg. MetaNetX MNXR1159.
- L-Arogenate + Oxaloacetate <-> L-aspartate + Prephenate in the cytosol. L-arogenate:2-oxoglutarate aminotransferase (EC 2.6.1.57), encoded by 904731.3.1877_21.peg or 904731.3.233_17.peg or 904731.3.605_21.peg. MetaNetX MNXR8691.
- H+ + Prephenate -> CO2 + H2O + keto-phenylpyruvate in the cytosol. prephenate dehydratase (EC 4.2.1.51), encoded by 904731.3.583_13.peg. MetaNetX MNXR4404.
- 2-Oxoglutarate + L-phenylalanine <-> L-glutamate + keto-phenylpyruvate in the cytosol. Phenylalanine Transaminase (EC 2.6.1.1, 2.6.1.42, 2.6.1.5, 2.6.1.57, 2.6.1.58, 2.6.1.9), encoded by 904731.3.1877_21.peg or 904731.3.233_17.peg or 904731.3.605_21.peg. Rhea 25155; KEGG R00694; MetaNetX MNXR102631.